One subsystem of Path2Models BMID000000141319, a genome-scale metabolic model of Staphylococcus aureus (strain Newman): 26 reactions and 31 genes.
The model assigns no subsystems; reactions are grouped by the KEGG pathway of their KEGG reaction, so a group may be only a fragment of its pathway. Arrows are two-way because the pipeline did not curate directions.

1. ATP:L-aspartate 4-phosphotransferase, EC 2.7.2.4
   ATP + L-aspartate(1-) <-> 4-phosphonato-L-aspartic acid(2-) + ADP  (intracellular)
   Genes: NWMN_1239 or NWMN_1304

2. L-Aspartate-4-semialdehyde:NADP+ oxidoreductase (phosphorylating), EC 1.2.1.11
   H(+) + 4-phosphonato-L-aspartic acid(2-) + NADPH <-> L-aspartate 4-semialdehyde + NADP(+) + phosphate  (intracellular)
   Genes: NWMN_1305

3. L-Homoserine:NAD+ oxidoreductase, EC 1.1.1.3
   H(+) + NADH(2-) + L-aspartate 4-semialdehyde <-> L-homoserine zwitterion + NAD(+)  (intracellular)
   Genes: NWMN_1240

4. ATP:L-homoserine O-phosphotransferase, EC 2.7.1.39
   H(+) + O-phosphonato-L-homoserine(2-) + ADP <-> ATP + L-homoserine zwitterion  (intracellular)
   Genes: NWMN_1242

5. L-homoserine:NADP+ oxidoreductase, EC 1.1.1.3
   H(+) + L-aspartate 4-semialdehyde + NADPH <-> L-homoserine zwitterion + NADP(+)  (intracellular)
   Genes: NWMN_1240

6. p-Cumic alcohol:NADP+ oxidoreductase, EC 1.2.1.8
   H2O + betaine aldehyde + NADP(+) <-> 2 H(+) + betaine + NADPH  (intracellular)
   Genes: NWMN_2510

7. p-cumic alcohol:NAD+ oxidoreductase, EC 1.2.1.3, 1.2.1.8
   H2O + betaine aldehyde + NAD(+) <-> 2 H(+) + NADH(2-) + betaine  (intracellular)
   Genes: NWMN_2510

8. Trimethylaminoacetate:L-homosysteine S-methyltransferase, EC 2.1.1.5
   homocysteine zwitterion + betaine <-> N,N-dimethylglycine zwitterion + L-methionine zwitterion  (intracellular)
   Genes: NWMN_0348 or NWMN_0349

9. 3-Phospho-D-glycerate:NAD+ 2-oxidoreductase, EC 1.1.1.95
   H(+) + NADH(2-) + 3-phospho-hydroxypyruvate <-> 3-phospho-D-glycerate + NAD(+)  (intracellular)
   Genes: NWMN_1617

10. 2-Phospho-D-glycerate 2,3-phosphomutase, EC 5.4.2.1, 5.4.2.4
   3-phospho-D-glycerate <-> 2-phospho-D-glycerate  (intracellular)
   Genes: NWMN_0367 or NWMN_0744 or NWMN_0768 or NWMN_2315

11. ATP:(R)-glycerate 3-phosphotransferase, EC 2.7.1.31
   H(+) + 3-phospho-D-glycerate + ADP <-> D-glycerate + ATP  (intracellular)
   Genes: NWMN_0711 or NWMN_2331

12. dihydrolipoylprotein:NAD+ oxidoreductase, EC 1.8.1.4
   H(+) + NADH(2-) + lipoylprotein <-> dihydrolipoylprotein + NAD(+)  (intracellular)
   Genes: NWMN_0962 or NWMN_1424

13. S-aminomethyldihydrolipoylprotein:(6S)-tetrahydrofolate aminomethyltransferase (ammonia-forming), EC 2.1.2.10
   NH4(+) + dihydrolipoylprotein + (6R)-5,10-methylenetetrahydrofolate <-> (6S)-5,6,7,8-tetrahydrofolate + S(8)-aminomethyldihydrolipoylprotein  (intracellular)
   Genes: NWMN_1441 or NWMN_2017

14. glycine:lipoylprotein oxidoreductase (decarboxylating and acceptor-aminomethylating), EC 1.4.4.2
   CO(2) + S(8)-aminomethyldihydrolipoylprotein <-> glycine + lipoylprotein  (intracellular)
   Genes: NWMN_1439 or NWMN_1440

15. L-Allothreonine acetaldehyde-lyase, EC 4.1.2.48, 4.1.2.49, 4.1.2.5
   glycine + acetaldehyde <-> L-allothreonine zwitterion  (intracellular)
   Genes: NWMN_1228

16. 5,10-Methylenetetrahydrofolate:glycine hydroxymethyltransferase, EC 2.1.2.1
   (6R)-5,10-methylenetetrahydrofolate + H2O + glycine <-> L-serine + (6S)-5,6,7,8-tetrahydrofolate  (intracellular)
   Genes: NWMN_2017 or NWMN_1441

17. L-serine ammonia-lyase, EC 4.2.1.13, 4.3.1.15, 4.3.1.17, 4.3.1.19
   NH4(+) + pyruvate <-> L-serine  (intracellular)
   Genes: NWMN_2429 or NWMN_2430 or NWMN_1348 or NWMN_1967

18. L-serine hydro-lyase [adding 1-C-(indol-3-yl)glycerol 3-phosphate; L-tryptophan and glyceraldehyde-3-phosphate-forming], EC 4.2.1.20
   H2O + D-glyceraldehyde 3-phosphate + L-tryptophan zwitterion <-> L-serine + (1S,2R)-1-C-(indol-3-yl)glycerol 3-phosphate(2-)  (intracellular)
   Genes: NWMN_1284 or NWMN_1285

19. L-Serine:glyoxylate aminotransferase, EC 2.6.1.45
   L-serine + glyoxylate <-> glycine + 3-hydroxypyruvate  (intracellular)
   Genes: NWMN_2017

20. L-threonine acetaldehyde-lyase (glycine-forming), EC 4.1.2.48, 4.1.2.5
   glycine + acetaldehyde <-> L-threonine zwitterion  (intracellular)
   Genes: NWMN_1228

21. L-threonine ammonia-lyase (2-oxobutanoate-forming), EC 4.3.1.19
   NH4(+) + 2-oxobutanoate <-> L-threonine zwitterion  (intracellular)
   Genes: NWMN_1348 or NWMN_1967

22. O-phospho-L-homoserine phosphate-lyase (adding water;L-threonine-forming), EC 4.2.3.1, 4.2.99.2
   O-phosphonato-L-homoserine(2-) + H2O <-> L-threonine zwitterion + phosphate  (intracellular)
   Genes: NWMN_1241

23. Acetyl-CoA:glycine C-acetyltransferase, EC 2.3.1.29, 2.3.1.37
   H(+) + CoA + L-2-amino-3-oxobutanoate <-> acetyl-CoA(4-) + glycine  (intracellular)
   Genes: NWMN_0512

24. R08557, EC 1.1.1.-, 1.1.1.1, 1.1.99.1
   H(+) + NADH(2-) + betaine aldehyde <-> NAD(+) + choline  (intracellular)
   Genes: NWMN_2509

25. choline:acceptor 1-oxidoreductase, EC 1.1.99.1
   choline + an oxidized electron acceptor <-> AH2 + betaine aldehyde  (intracellular)
   Genes: NWMN_2509

26. R08558, EC 1.1.1.-, 1.1.1.1
   H(+) + betaine aldehyde + NADPH <-> NADP(+) + choline  (intracellular)
   Genes: NWMN_2509

Genes: NWMN_0367, NWMN_0744, NWMN_0768, NWMN_2315, NWMN_2509, NWMN_2510, NWMN_0711, NWMN_2331, NWMN_1617, NWMN_1228, NWMN_1239, NWMN_1304, NWMN_2017, NWMN_1441, NWMN_1348, NWMN_1967, NWMN_1241, NWMN_0512, NWMN_1305, NWMN_2429, NWMN_2430, NWMN_1242, NWMN_1439, NWMN_1440, NWMN_1240, NWMN_0962, NWMN_1424, NWMN_1284, NWMN_1285, NWMN_0348, NWMN_0349

Subsystem: Glycine, serine and threonine metabolism